Nitrogen metabolism in Streptomyces cattleya (strain ATCC 35852 / DSM 46488 / JCM 4925 / NBRC 14057 / NRRL 8057)
Subsystem of Path2Models BMID000000142284, a genome-scale metabolic model of Streptomyces cattleya (strain ATCC 35852 / DSM 46488 / JCM 4925 / NBRC 14057 / NRRL 8057). It holds 19 reactions and 47 genes.
The model assigns no subsystems; reactions are grouped by the KEGG pathway of their KEGG reaction, so a group may be only a fragment of its pathway. Arrows are two-way because the pipeline did not curate directions.

1. L-Glutamate:ammonia ligase (ADP-forming) (MNXR32767_i), EC 6.3.1.2
   H(+) + L-glutamine zwitterion + ADP + phosphate ⇌ NH4(+) + ATP + L-glutamate  (intracellular)
   Genes: SCATT_10870 or SCATT_13170 or SCATT_13410 or SCATT_51870 or SCATT_p10840 or MetaCyc_GJCM_1086_MONOMER or MetaCyc_GJCM_1315_MONOMER or MetaCyc_GJCM_1339_MONOMER or MetaCyc_GJCM_5236_MONOMER
   KEGG R00253

2. L-Glutamate:NADP+ oxidoreductase (transaminating) (MNXR31609_i), EC 1.4.1.13
   H(+) + 2-oxoglutarate + L-glutamine zwitterion + NADPH ⇌ NADP(+) + 2 L-glutamate  (intracellular)
   Genes: SCATT_11490 or SCATT_11500 or SCATT_19950 or SCATT_48910 or SCATT_58150 or SCATT_00780 or SCATT_26430 or SCATT_42700 or MetaCyc_GJCM_1145_MONOMER or MetaCyc_GJCM_1146_MONOMER
   KEGG R00114

3. L-glutamate:NAD+ oxidoreductase (transaminating) (MNXR31608_i), EC 1.4.1.14
   H(+) + NADH(2-) + 2-oxoglutarate + L-glutamine zwitterion ⇌ NAD(+) + 2 L-glutamate  (intracellular)
   Genes: SCATT_11490 or SCATT_11500 or SCATT_19950 or SCATT_48910 or SCATT_58150 or SCATT_00780 or SCATT_26430 or SCATT_42700 or MetaCyc_GJCM_1145_MONOMER or MetaCyc_GJCM_1146_MONOMER
   KEGG R00093

4. L-glutamate:NAD+ oxidoreductase (deaminating) (MNXR32818_i), EC 1.4.1.2, 1.4.1.3, 1.4.1.4
   H2O + NAD(+) + L-glutamate ⇌ H(+) + NADH(2-) + NH4(+) + 2-oxoglutarate  (intracellular)
   Genes: SCATT_19950 or SCATT_58150 or SCATT_11490 or SCATT_11500 or SCATT_48910 or MetaCyc_GJCM_2018_MONOMER
   KEGG R00243

5. L-Glutamate:NADP+ oxidoreductase (deaminating) (MNXR33333_i), EC 1.4.1.13, 1.4.1.2, 1.4.1.3, 1.4.1.4
   H2O + NADP(+) + L-glutamate ⇌ H(+) + NH4(+) + 2-oxoglutarate + NADPH  (intracellular)
   Genes: SCATT_58150 or SCATT_11490 or SCATT_11500 or SCATT_19950 or SCATT_48910 or MetaCyc_GJCM_1145_MONOMER or MetaCyc_GJCM_1146_MONOMER or MetaCyc_GJCM_5862_MONOMER or MetaCyc_GJCM_5961_MONOMER or MetaCyc_GJCM_465_MONOMER
   KEGG R00248

6. L-glutamate:ferredoxin oxidoreductase (transaminating) (MNXR35431_i), EC 1.4.7.1
   2 H(+) + 2 reduced ferredoxin + 2-oxoglutarate + L-glutamine zwitterion ⇌ 2 oxidized ferredoxin + 2 L-glutamate  (intracellular)
   Genes: MetaCyc_GJCM_1145_MONOMER or MetaCyc_GJCM_1146_MONOMER
   KEGG R00021

7. nitrite:ferredoxin oxidoreductase (MNXR7602_i), EC 1.7.7.2
   nitrite + 2 oxidized ferredoxin + H2O ⇌ 2 reduced ferredoxin + nitrate  (intracellular)
   Genes: SCATT_p02950 or SCATT_p02960 or SCATT_p02970 or SCATT_p02980 or SCATT_p08730 or MetaCyc_GJCM_6731_MONOMER or MetaCyc_GJCM_7298_MONOMER or MetaCyc_GJCM_7299_MONOMER or MetaCyc_GJCM_7300_MONOMER or MetaCyc_GJCM_7301_MONOMER
   KEGG R00791

8. Ammonia:ferredoxin oxidoreductase (MNXR56716_i), EC 1.7.7.1
   7 H(+) + nitrite + 6 reduced ferredoxin ⇌ NH4(+) + 6 oxidized ferredoxin + 2 H2O  (intracellular)
   Genes: SCATT_p08750 or SCATT_p08760 or SCATT_p08770
   KEGG R00790

9. NIRBD-RXN.c (MNXR55793_i), EC 1.6.6.-, 1.7.1.4
   5 H(+) + 3 NADH(2-) + nitrite ⇌ NH4(+) + 2 H2O + 3 NAD(+)  (intracellular)
   Genes: SCATT_p08750 or SCATT_p08760 or SCATT_p08770
   KEGG R00787

10. nitrite:NAD+ oxidoreductase (MNXR10236_i), EC 1.17.3.2, 1.7.1.1, 1.7.1.2
   H(+) + NADH(2-) + nitrate ⇌ nitrite + H2O + NAD(+)  (intracellular)
   Genes: SCATT_p02950 or SCATT_p02960 or SCATT_p02970 or SCATT_p02980 or SCATT_p08730
   KEGG R00794

11. nitrite:acceptor oxidoreductase (MNXR56726_i), EC 1.7.99.4
   nitrite + H2O + an oxidized electron acceptor ⇌ nitrate + AH2  (intracellular)
   Genes: SCATT_p02950 or SCATT_p02960 or SCATT_p02970 or SCATT_p02980 or SCATT_p08730 or MetaCyc_GJCM_7298_MONOMER or MetaCyc_GJCM_7299_MONOMER or MetaCyc_GJCM_7300_MONOMER or MetaCyc_GJCM_7301_MONOMER
   KEGG R00798

12. nitrite:NADP+ oxidoreductase (MNXR6576_i), EC 1.7.1.1, 1.7.1.2, 1.7.1.3
   H(+) + nitrate + NADPH ⇌ nitrite + H2O + NADP(+)  (intracellular)
   Genes: SCATT_p02950 or SCATT_p02960 or SCATT_p02970 or SCATT_p02980 or SCATT_p08730 or MetaCyc_GJCM_6731_MONOMER or MetaCyc_GJCM_7298_MONOMER or MetaCyc_GJCM_7299_MONOMER or MetaCyc_GJCM_7300_MONOMER or MetaCyc_GJCM_7301_MONOMER
   KEGG R00796

13. Nitrite reductase (NAD(P)H) (MNXR55794_i), EC 1.7.1.4
   5 H(+) + nitrite + 3 NADPH ⇌ NH4(+) + 2 H2O + 3 NADP(+)  (intracellular)
   Genes: SCATT_p08750 or SCATT_p08760 or SCATT_p08770 or MetaCyc_GJCM_6728_MONOMER or MetaCyc_GJCM_6729_MONOMER or MetaCyc_GJCM_6730_MONOMER
   KEGG R00789

14. ammonia:ferricytochrome-c oxidoreductase (MNXR16264_i), EC 1.7.2.2
   6 H(+) + nitrite + 6 ferrocytochrome c ⇌ NH4(+) + 2 H2O + 6 ferricytochrome c  (intracellular)
   Genes: SCATT_p08750 or SCATT_p08760 or SCATT_p08770
   KEGG R05712

15. Formamide amidohydrolase (MNXR2273_i), EC 3.5.1.49
   formamide + H2O ⇌ NH4(+) + formate  (intracellular)
   Genes: MetaCyc_GJCM_4999_MONOMER
   KEGG R00524

16. carbamate hydro-lyase (MNXR8788_i), EC 3.5.1.110, 4.2.1.104
   2 H(+) + carbamate ⇌ CO(2) + NH4(+)  (intracellular)
   Genes: MetaCyc_GJCM_174_MONOMER
   KEGG R07316

17. carbonate hydro-lyase (carbon-dioxide-forming) (MNXR2856_i), EC 1.6.5.4, 4.2.1.1
   H(+) + bicarbonate ⇌ CO(2) + H2O  (intracellular)
   Genes: SCATT_01820 or SCATT_12120 or MetaCyc_GJCM_173_MONOMER
   KEGG R00132, R10092

18. Cyanate C-N-lyase (MNXR8787_i), EC 4.2.1.104
   H(+) + CO(2) + carbamate ⇌ H(+) + isocyanic acid + bicarbonate  (intracellular)
   Genes: SCATT_01840 or MetaCyc_GJCM_174_MONOMER
   KEGG R03546

19. ethylnitronate:oxygen 2-oxidoreductase (nitrite-forming) (MNXR59104_i), EC 1.13.12.16
   H(+) + nitrite + H2O + flavin mononucleotide + acetaldehyde ⇌ FMNH2 + nitroethane + dioxygen  (intracellular)
   Genes: SCATT_01890 or SCATT_15990
   KEGG R00025